A KEGG organism pathway
Organism: Pseudomonas glycinae (Prokaryotes > Bacteria > other Gammaproteobacteria > Pseudomonas) (part 10 of 10)
Genes are placed on KEGG's reference pathway by orthology. The organism may not use every step.

[Further reactions]
  Quinate <=> 3-Dehydroquinate. Quinate + PQQ <=> PQQH2 + 3-Dehydroquinate (R01873, EC 1.1.5.8). Catalysed by quinate dehydrogenase (quinone): AWU82_13635.
  Imidazole-4-acetaldehyde <=> Imidazole-4-acetate. Imidazole-4-acetaldehyde + NAD+ + H2O <=> Imidazole-4-acetate + NADH + H+ (R04065, EC 1.2.1.3). Catalysed by aldehyde dehydrogenase (NAD+): AWU82_15830.
  N-Methylhistamine <=> Methylimidazole acetaldehyde. N-Methylhistamine + H2O + Oxygen <=> Methylimidazole acetaldehyde + Ammonia + Hydrogen peroxide (R04674, EC 1.4.3.4). Catalysed by monoamine oxidase: AWU82_08425.
  Mannitol <=> D-Mannitol 1-phosphate. D-Mannitol 1-phosphate + H2O <=> Mannitol + Orthophosphate (R02167, EC 3.1.3.22). Catalysed by mannitol-1-/sugar-/sorbitol-6-phosphatase: AWU82_10130.
  Nicotinamide-beta-riboside <=> Nicotinamide D-ribonucleotide. Nicotinamide D-ribonucleotide + H2O <=> Nicotinamide-beta-riboside + Orthophosphate (R02323, EC 3.1.3.5). Catalysed by 5'-nucleotidase: AWU82_24050; 5'/3'-nucleotidase: AWU82_03790.
  Nicotinamide D-ribonucleotide <=> NAD+. NAD+ + H2O <=> AMP + Nicotinamide D-ribonucleotide (R00103, EC 3.6.1.22, 3.6.1.9). Catalysed by NAD+ diphosphatase: AWU82_13205; nucleoside triphosphate diphosphatase: AWU82_25070.
  Nicotinamide D-ribonucleotide <=> NAD+. ATP + Nicotinamide D-ribonucleotide <=> Diphosphate + NAD+ (R00137, EC 2.7.7.18). Catalysed by nicotinate-nucleotide adenylyltransferase: AWU82_17000.
  Nicotinamide D-ribonucleotide <=> Nicotinate D-ribonucleotide. Nicotinamide D-ribonucleotide + H2O <=> Nicotinate D-ribonucleotide + Ammonia (R02322, EC 3.5.1.42). Catalysed by nicotinamide-nucleotide amidase: AWU82_04030.
  Deoxyuridine <=> dUMP. dUMP + H2O <=> Deoxyuridine + Orthophosphate (R02102, EC 3.1.3.5). Catalysed by 5'-nucleotidase: AWU82_24050; 5'/3'-nucleotidase: AWU82_03790.
  (R)-Lactaldehyde <=> Methylglyoxal. (R)-Lactaldehyde + NAD+ <=> Methylglyoxal + NADH + H+ (R02527, EC 1.1.1.79). Catalysed by glyoxylate/hydroxypyruvate reductase: AWU82_12115.
  (R)-S-Lactoylglutathione <=> Methylglyoxal. (R)-S-Lactoylglutathione <=> Glutathione + Methylglyoxal (R02530, EC 4.4.1.5). Catalysed by lactoylglutathione lyase: gloA (AWU82_13025).
  2-Keto-D-gluconic acid <=> 6-Phospho-2-dehydro-D-gluconate. ATP + 2-Keto-D-gluconic acid <=> ADP + 6-Phospho-2-dehydro-D-gluconate (R02658, EC 2.7.1.13). Catalysed by dehydrogluconokinase: AWU82_13115.
  6-Phospho-2-dehydro-D-gluconate <=> 6-Phospho-D-gluconate. 6-Phospho-D-gluconate + NAD+ <=> 6-Phospho-2-dehydro-D-gluconate + NADH + H+ (R02032, EC 1.1.1.43). Catalysed by phosphogluconate 2-dehydrogenase: AWU82_13105.
  6-Phospho-2-dehydro-D-gluconate <=> 6-Phospho-D-gluconate. 6-Phospho-D-gluconate + NADP+ <=> 6-Phospho-2-dehydro-D-gluconate + NADPH + H+ (R02034, EC 1.1.1.43). Catalysed by phosphogluconate 2-dehydrogenase: AWU82_13105.
  beta-D-Fructose 6-phosphate <=> alpha-D-Glucose 6-phosphate. alpha-D-Glucose 6-phosphate <=> beta-D-Fructose 6-phosphate (R02740, EC 5.3.1.9). Catalysed by glucose-6-phosphate isomerase: AWU82_16170.
  2-Deoxy-D-ribose 5-phosphate <=> Deoxyribose. 2-Deoxy-D-ribose 5-phosphate + ADP <=> Deoxyribose + ATP (R02750, EC 2.7.1.15). Catalysed by ribokinase: rbsK.
  3-Oxoacyl-[acyl-carrier protein] <=> (3R)-3-Hydroxyacyl-[acyl-carrier protein]. (3R)-3-Hydroxyacyl-[acyl-carrier protein] + NADP+ <=> 3-Oxoacyl-[acyl-carrier protein] + NADPH + H+ (R02767, EC 1.1.1.100). Catalysed by 3-oxoacyl-[acyl-carrier protein] reductase: AWU82_01730, AWU82_05010, AWU82_20285, AWU82_21960, fabG.
  (3R)-3-Hydroxyacyl-[acyl-carrier protein] <=> trans-2,3-Dehydroacyl-[acyl-carrier protein]. (3R)-3-Hydroxyacyl-[acyl-carrier protein] <=> trans-2,3-Dehydroacyl-[acyl-carrier protein] + H2O (R10208, EC 4.2.1.59). Catalysed by 3-hydroxyacyl-[acyl-carrier protein] dehydratase / trans-2-decenoyl-[acyl-carrier protein] isomerase: AWU82_25050; 3-hydroxyacyl-[acyl-carrier-protein] dehydratase: fabZ.
  UDP-N-acetylmuramoyl-L-alanine <=> UDP-N-acetylmuramoyl-L-alanyl-D-glutamate. ATP + UDP-N-acetylmuramoyl-L-alanine + D-Glutamate <=> ADP + Orthophosphate + UDP-N-acetylmuramoyl-L-alanyl-D-glutamate (R02783, EC 6.3.2.9). Catalysed by UDP-N-acetylmuramoylalanine--D-glutamate ligase: AWU82_27500.
  UDP-N-acetylmuramoyl-L-alanyl-gamma-D-glutamyl-L-lysine <=> UDPMurNAc(oyl-L-Ala-D-gamma-Glu-L-Lys-D-Ala-D-Ala). ATP + UDP-N-acetylmuramoyl-L-alanyl-gamma-D-glutamyl-L-lysine + D-Alanyl-D-alanine <=> ADP + Orthophosphate + UDPMurNAc(oyl-L-Ala-D-gamma-Glu-L-Lys-D-Ala-D-Ala) (R04573, EC 6.3.2.10). Catalysed by UDP-N-acetylmuramoyl-tripeptide--D-alanyl-D-alanine ligase: AWU82_27510.
  UDPMurNAc(oyl-L-Ala-D-gamma-Glu-L-Lys-D-Ala-D-Ala) <=> MurAc(oyl-L-Ala-D-gamma-Glu-L-Lys-D-Ala-D-Ala)-diphospho-undecaprenol. UDPMurNAc(oyl-L-Ala-D-gamma-Glu-L-Lys-D-Ala-D-Ala) + di-trans,poly-cis-Undecaprenyl phosphate <=> UMP + MurAc(oyl-L-Ala-D-gamma-Glu-L-Lys-D-Ala-D-Ala)-diphospho-undecaprenol (R05629, EC 2.7.8.13). Catalysed by phospho-N-acetylmuramoyl-pentapeptide-transferase: AWU82_27505.
  MurAc(oyl-L-Ala-D-gamma-Glu-L-Lys-D-Ala-D-Ala)-diphospho-undecaprenol <=> Undecaprenyl-diphospho-N-acetylmuramoyl-(N-acetylglucosamine)-L-alanyl-gamma-D-glutamyl-L-lysyl-D-alanyl-D-alanine. MurAc(oyl-L-Ala-D-gamma-Glu-L-Lys-D-Ala-D-Ala)-diphospho-undecaprenol + UDP-N-acetyl-alpha-D-glucosamine <=> Undecaprenyl-diphospho-N-acetylmuramoyl-(N-acetylglucosamine)-L-alanyl-gamma-D-glutamyl-L-lysyl-D-alanyl-D-alanine + UDP (R05662, EC 2.4.1.227). Catalysed by UDP-N-acetylglucosamine--N-acetylmuramyl-(pentapeptide) pyrophosphoryl-undecaprenol N-acetylglucosamine transferase: murG.
  XTP <=> Xanthosine 5'-phosphate. XTP + H2O <=> Xanthosine 5'-phosphate + Diphosphate (R02720, EC 3.6.1.66). Catalysed by XTP/dITP diphosphohydrolase: rdgB.
  5-Hydroxyindoleacetaldehyde <=> Serotonin. Serotonin + H2O + Oxygen <=> 5-Hydroxyindoleacetaldehyde + Ammonia + Hydrogen peroxide (R02908, EC 1.4.3.4). Catalysed by monoamine oxidase: AWU82_08425.
  UDP-N-acetylmuramoyl-L-alanine <=> UDP-N-acetylmuramate. ATP + UDP-N-acetylmuramate + L-Alanine <=> ADP + Orthophosphate + UDP-N-acetylmuramoyl-L-alanine (R03193, EC 6.3.2.8). Catalysed by UDP-N-acetylmuramate--alanine ligase: AWU82_27485.
  4-Trimethylammoniobutanal <=> 4-Trimethylammoniobutanoate. 4-Trimethylammoniobutanal + NAD+ + H2O <=> 4-Trimethylammoniobutanoate + NADH + H+ (R03283, EC 1.2.1.3). Catalysed by aldehyde dehydrogenase (NAD+): AWU82_15830.
  4-Trimethylammoniobutanoate <=> Carnitine. 4-Trimethylammoniobutanoate + 2-Oxoglutarate + Oxygen <=> Carnitine + Succinate + CO2 (R02397, EC 1.14.11.1). Catalysed by gamma-butyrobetaine dioxygenase: AWU82_08710.
  2-Carboxy-2,5-dihydro-5-oxofuran-2-acetate <=> 3-Carboxy-cis,cis-muconate (R03307, EC 5.5.1.2). Catalysed by 3-carboxy-cis,cis-muconate cycloisomerase: AWU82_22730.
  3-Carboxy-cis,cis-muconate <=> 3,4-Dihydroxybenzoate. 3,4-Dihydroxybenzoate + Oxygen <=> 3-Carboxy-cis,cis-muconate (R01631, EC 1.13.11.3). Catalysed by protocatechuate 3,4-dioxygenase, alpha subunit: pcaG (AWU82_22720); protocatechuate 3,4-dioxygenase, beta subunit: pcaH (AWU82_22715).
  2-Carboxy-2,5-dihydro-5-oxofuran-2-acetate <=> 2-Oxo-2,3-dihydrofuran-5-acetate. 2-Carboxy-2,5-dihydro-5-oxofuran-2-acetate <=> 2-Oxo-2,3-dihydrofuran-5-acetate + CO2 (R03470, EC 4.1.1.44). Catalysed by 4-carboxymuconolactone decarboxylase: AWU82_09505, AWU82_11355, AWU82_19705, pcaC (AWU82_22740).
  3'-AMP <=> Adenosine. 3'-AMP + H2O <=> Adenosine + Orthophosphate (R01562, EC 3.1.3.6). Catalysed by 5'/3'-nucleotidase: AWU82_03790.
  3'-UMP <=> Uridine. 3'-UMP + H2O <=> Uridine + Orthophosphate (R01877, EC 3.1.3.6). Catalysed by 5'/3'-nucleotidase: AWU82_03790.
  Cyanate <=> Carbamate. Cyanate + H+ + HCO3- <=> CO2 + Carbamate (R03546, EC 4.2.1.104). Catalysed by cyanate lyase: cynS (AWU82_05880).
  Carbamate <=> Carbamoyl phosphate. ATP + Carbamate <=> ADP + Carbamoyl phosphate (R01395, EC 2.7.2.2, 6.3.5.5). Catalysed by carbamate kinase: arcC; carbamoyl-phosphate synthase large subunit: carB; carbamoyl-phosphate synthase small subunit: AWU82_20055.
  Hydrogen selenide <=> Selenophosphoric acid. ATP + Hydrogen selenide + H2O <=> AMP + Selenophosphoric acid + Orthophosphate (R03595, EC 2.7.9.3). Catalysed by selenide, water dikinase: AWU82_11250.
  Selenophosphoric acid <=> L-Selenocysteinyl-tRNA(Sec). L-Seryl-tRNA(Sec) + Selenophosphoric acid <=> L-Selenocysteinyl-tRNA(Sec) + Orthophosphate (R08219, EC 2.9.1.1). Catalysed by L-seryl-tRNA(Ser) seleniumtransferase: AWU82_13665.
  Glutaminyl-tRNA <=> L-Glutamine. ATP + L-Glutamine + tRNA(Gln) <=> AMP + Diphosphate + Glutaminyl-tRNA (R03652, EC 6.1.1.18). Catalysed by glutaminyl-tRNA synthetase: AWU82_10620.
  5,6-Dihydroxyindole <=> Indole-5,6-quinone. 2 5,6-Dihydroxyindole + Oxygen <=> 2 Indole-5,6-quinone + 2 H2O (R04884, EC 1.14.18.1). Catalysed by tyrosinase: AWU82_08750, AWU82_09940.
  Aminoacetone <=> Methylglyoxal. Aminoacetone + H2O + Oxygen <=> Methylglyoxal + Ammonia + Hydrogen peroxide (R02529, EC 1.4.3.4). Catalysed by monoamine oxidase: AWU82_08425.
  Phylloquinone <=> Phylloquinol. Phylloquinone + NADH + H+ <=> Phylloquinol + NAD+ (R03816, EC 1.6.5.2). Catalysed by NAD(P)H dehydrogenase (quinone): AWU82_10145, AWU82_20255; NAD(P)H dehydrogenase (quinone): AWU82_02830, AWU82_25135.
  Glutaminyl-tRNA <=> L-Glutamyl-tRNA(Gln). Glutaminyl-tRNA + L-Glutamate + Orthophosphate + ADP <=> L-Glutamyl-tRNA(Gln) + L-Glutamine + ATP + H2O (R03905, EC 6.3.5.7). Catalysed by aspartyl-tRNA(Asn)/glutamyl-tRNA(Gln) amidotransferase subunit A: AWU82_19685; aspartyl-tRNA(Asn)/glutamyl-tRNA(Gln) amidotransferase subunit B: gatB (AWU82_19690); aspartyl-tRNA(Asn)/glutamyl-tRNA(Gln) amidotransferase subunit C: AWU82_19680.
  3'-CMP <=> Cytidine. 3'-CMP + H2O <=> Cytidine + Orthophosphate (R02370, EC 3.1.3.6). Catalysed by 5'/3'-nucleotidase: AWU82_03790.
  2-Hydroxyglutarate <=> 2-Hydroxyglutaryl-CoA. Acetyl-CoA + 2-Hydroxyglutarate <=> Acetate + 2-Hydroxyglutaryl-CoA (R04000, EC 2.8.3.12). Catalysed by glutaconate CoA-transferase, subunit A: AWU82_22700; glutaconate CoA-transferase, subunit B: AWU82_22705.
  3-Hydroxyisovaleryl-CoA <=> 3-Methylcrotonyl-CoA. 3-Hydroxyisovaleryl-CoA <=> 3-Methylcrotonyl-CoA + H2O (R04137, EC 4.2.1.17). Catalysed by enoyl-CoA hydratase: AWU82_13280; 3-hydroxyacyl-CoA dehydrogenase / enoyl-CoA hydratase / 3-hydroxybutyryl-CoA epimerase: AWU82_01660; 3-hydroxyacyl-CoA dehydrogenase / enoyl-CoA hydratase / 3-hydroxybutyryl-CoA epimerase / enoyl-CoA isomerase: fadB.
  2-Aminoethylphosphonate <=> Phosphonoacetaldehyde. 2-Aminoethylphosphonate + Pyruvate <=> Phosphonoacetaldehyde + L-Alanine (R04152, EC 2.6.1.37). Catalysed by 2-aminoethylphosphonate-pyruvate transaminase: AWU82_10870.
  (2S,3S)-3-Hydroxy-2-methylbutanoyl-CoA <=> 2-Methylacetoacetyl-CoA. (2S,3S)-3-Hydroxy-2-methylbutanoyl-CoA + NAD+ <=> 2-Methylacetoacetyl-CoA + NADH + H+ (R04203, EC 1.1.1.35). Catalysed by 3-hydroxyacyl-CoA dehydrogenase / enoyl-CoA hydratase / 3-hydroxybutyryl-CoA epimerase: AWU82_01660; 3-hydroxyacyl-CoA dehydrogenase / enoyl-CoA hydratase / 3-hydroxybutyryl-CoA epimerase / enoyl-CoA isomerase: fadB.
  (2S,3S)-3-Hydroxy-2-methylbutanoyl-CoA <=> 2-Methylbut-2-enoyl-CoA. (2S,3S)-3-Hydroxy-2-methylbutanoyl-CoA <=> 2-Methylbut-2-enoyl-CoA + H2O (R04204, EC 4.2.1.17). Catalysed by enoyl-CoA hydratase: AWU82_13280; 3-hydroxyacyl-CoA dehydrogenase / enoyl-CoA hydratase / 3-hydroxybutyryl-CoA epimerase: AWU82_01660; 3-hydroxyacyl-CoA dehydrogenase / enoyl-CoA hydratase / 3-hydroxybutyryl-CoA epimerase / enoyl-CoA isomerase: fadB.
  2-Methylbut-2-enoyl-CoA <=> (S)-2-Methylbutanoyl-CoA. (S)-2-Methylbutanoyl-CoA + Acceptor <=> 2-Methylbut-2-enoyl-CoA + Reduced acceptor (R03172, EC 1.3.8.1, 1.3.8.7). Catalysed by butyryl-CoA dehydrogenase: AWU82_13275; acyl-CoA dehydrogenase: AWU82_02010, AWU82_10680.
  5-Hydroxyindoleacetaldehyde <=> 5-Hydroxyindoleacetate. 5-Hydroxyindoleacetaldehyde + NAD+ + H2O <=> 5-Hydroxyindoleacetate + H+ + NADH (R04903, EC 1.2.1.3). Catalysed by aldehyde dehydrogenase (NAD+): AWU82_15830.
  5-Hydroxykynurenamine <=> 4,6-Dihydroxyquinoline. 5-Hydroxykynurenamine + H2O + Oxygen <=> 4,6-Dihydroxyquinoline + Ammonia + Hydrogen peroxide + H2O (R04908, EC 1.4.3.4). Catalysed by monoamine oxidase: AWU82_08425.
  Se-Methyl-L-selenocysteine <=> Methaneselenol. Se-Methyl-L-selenocysteine + H2O <=> Pyruvate + Ammonia + Methaneselenol (R09366, EC 4.4.1.1). Catalysed by cystathionine gamma-lyase: AWU82_09565.
  L-Selenocystathionine <=> Selenohomocysteine. L-Selenocystathionine + H2O <=> Selenohomocysteine + Ammonia + Pyruvate (R04941, EC 4.4.1.13). Catalysed by cysteine-S-conjugate beta-lyase: AWU82_13715.
  Selenohomocysteine <=> L-Selenomethionine. Selenohomocysteine + 5-Methyltetrahydropteroyltri-L-glutamate <=> L-Selenomethionine + Tetrahydropteroyltri-L-glutamate (R09365, EC 2.1.1.13, 2.1.1.14). Catalysed by 5-methyltetrahydrofolate--homocysteine methyltransferase: AWU82_12670; 5-methyltetrahydropteroyltriglutamate--homocysteine methyltransferase: AWU82_26775.
  L-Selenomethionine <=> Methaneselenol. L-Selenomethionine + H2O <=> Methaneselenol + Ammonia + 2-Oxobutanoate (R04770, EC 4.4.1.1). Catalysed by cystathionine gamma-lyase: AWU82_09565.
  L-Selenomethionine <=> Selenomethionyl-tRNA(Met). ATP + L-Selenomethionine + tRNA(Met) <=> AMP + Diphosphate + Selenomethionyl-tRNA(Met) (R04773, EC 6.1.1.10). Catalysed by methionyl-tRNA synthetase: metG (AWU82_26545).
  Guanosine 3'-phosphate <=> Guanosine. Guanosine 3'-phosphate + H2O <=> Guanosine + Orthophosphate (R02148, EC 3.1.3.6). Catalysed by 5'/3'-nucleotidase: AWU82_03790.
  trans-3-Chloroacrylic acid <=> trans-3-Chloroallyl aldehyde. trans-3-Chloroallyl aldehyde + H2O <=> trans-3-Chloroacrylic acid + 2 H+ (R05237, EC 1.2.1.3). Catalysed by aldehyde dehydrogenase (NAD+): AWU82_15830.
  trans-3-Chloroallyl aldehyde <=> trans-3-Chloro-2-propene-1-ol. trans-3-Chloro-2-propene-1-ol + NAD+ <=> trans-3-Chloroallyl aldehyde + NADH + H+ (R05233, EC 1.1.1.1). Catalysed by S-(hydroxymethyl)glutathione dehydrogenase / alcohol dehydrogenase: AWU82_03770; alcohol dehydrogenase: AWU82_22930.
  cis-3-Chloroacrylic acid <=> cis-3-Chloroallyl aldehyde. cis-3-Chloroallyl aldehyde + H2O <=> cis-3-Chloroacrylic acid + 2 H+ (R05238, EC 1.2.1.3). Catalysed by aldehyde dehydrogenase (NAD+): AWU82_15830.
  cis-3-Chloroallyl aldehyde <=> cis-3-Chloro-2-propene-1-ol. cis-3-Chloro-2-propene-1-ol + NAD+ <=> cis-3-Chloroallyl aldehyde + NADH + H+ (R05234, EC 1.1.1.1). Catalysed by S-(hydroxymethyl)glutathione dehydrogenase / alcohol dehydrogenase: AWU82_03770; alcohol dehydrogenase: AWU82_22930.
  Chloroacetic acid <=> Chloroacetaldehyde. Chloroacetaldehyde + NAD+ + H2O <=> Chloroacetic acid + NADH + H+ (R05286, EC 1.2.1.3). Catalysed by aldehyde dehydrogenase (NAD+): AWU82_15830.
  Chloroacetic acid <=> Glycolate. Chloroacetic acid + H2O <=> Glycolate + Hydrochloric acid (R05287, EC 3.8.1.2, 3.8.1.3). Catalysed by 2-haloacid dehalogenase: AWU82_11445; haloacetate dehalogenase: AWU82_00200.
  D-Galactarate <=> 5-Dehydro-4-deoxy-D-glucarate. D-Galactarate <=> 5-Dehydro-4-deoxy-D-glucarate + H2O (R05608, EC 4.2.1.42). Catalysed by galactarate dehydratase: garD (AWU82_19715).
  Cobalt-precorrin 3 <=> Cobalt-precorrin 4. Cobalt-precorrin 3 + S-Adenosyl-L-methionine <=> Cobalt-precorrin 4 + S-Adenosyl-L-homocysteine (R05809, EC 2.1.1.131). Catalysed by cobalt-precorrin 5A hydrolase / cobalt-factor III methyltransferase / precorrin-3B C17-methyltransferase: cobJ.
  L-Allothreonine <=> Glycine. L-Allothreonine <=> Glycine + Acetaldehyde (R06171, EC 4.1.2.48). Catalysed by threonine aldolase: AWU82_08845, AWU82_25385.
  2-Fluorobenzoate <=> 2-Fluorocyclohexadiene-cis,cis-1,2-diol-1-carboxylate. 2-Fluorobenzoate + NADH + H+ + Oxygen <=> 2-Fluorocyclohexadiene-cis,cis-1,2-diol-1-carboxylate + NAD+ (R08100, EC 1.14.12.10). Catalysed by benzoate/toluate 1,2-dioxygenase subunit alpha: benA; benzoate/toluate 1,2-dioxygenase subunit beta: benB; benzoate/toluate 1,2-dioxygenase reductase component: AWU82_15485.
  3-Fluorobenzoate <=> 5-Fluorocyclohexadiene-cis,cis-1,2-diol-1-carboxylate. 3-Fluorobenzoate + NADH + H+ + Oxygen <=> 5-Fluorocyclohexadiene-cis,cis-1,2-diol-1-carboxylate + NAD+ (R08109, EC 1.14.12.10). Catalysed by benzoate/toluate 1,2-dioxygenase subunit alpha: benA; benzoate/toluate 1,2-dioxygenase subunit beta: benB; benzoate/toluate 1,2-dioxygenase reductase component: AWU82_15485.
  5-Fluorocyclohexadiene-cis,cis-1,2-diol-1-carboxylate <=> 4-Fluorocatechol. 5-Fluorocyclohexadiene-cis,cis-1,2-diol-1-carboxylate + NAD+ <=> 4-Fluorocatechol + NADH + CO2 + H+ (R08112, EC 1.3.1.25). Catalysed by dihydroxycyclohexadiene carboxylate dehydrogenase: benD.
  4-Fluorocatechol <=> 3-Fluoro-cis,cis-muconate. 4-Fluorocatechol + Oxygen <=> 3-Fluoro-cis,cis-muconate (R08115, EC 1.13.11.1). Catalysed by catechol 1,2-dioxygenase: catA.
  3-Fluoro-cis,cis-muconate <=> 4-Fluoromuconolactone (R08116, EC 5.5.1.1). Catalysed by muconate cycloisomerase: AWU82_15475.
  4-Fluorobenzoate <=> 4-Fluorocyclohexadiene-cis,cis-1,2-diol-1-carboxylate. 4-Fluorobenzoate + NADH + H+ + Oxygen <=> 4-Fluorocyclohexadiene-cis,cis-1,2-diol-1-carboxylate + NAD+ (R08110, EC 1.14.12.10). Catalysed by benzoate/toluate 1,2-dioxygenase subunit alpha: benA; benzoate/toluate 1,2-dioxygenase subunit beta: benB; benzoate/toluate 1,2-dioxygenase reductase component: AWU82_15485.
  4-Fluorocyclohexadiene-cis,cis-1,2-diol-1-carboxylate <=> 4-Fluorocatechol. 4-Fluorocyclohexadiene-cis,cis-1,2-diol-1-carboxylate + NAD+ <=> 4-Fluorocatechol + NADH + CO2 + H+ (R08113, EC 1.3.1.25). Catalysed by dihydroxycyclohexadiene carboxylate dehydrogenase: benD.
  Ethanol <=> Acetaldehyde. Ethanol + Ubiquinone <=> Acetaldehyde + Ubiquinol (R09479, EC 1.1.5.5). Catalysed by alcohol dehydrogenase (quinone), cytochrome c subunit: AWU82_05995, AWU82_14805.
  Linamarin <=> Acetone cyanohydrin. Linamarin + H2O <=> Acetone cyanohydrin + beta-D-Glucose (R10040, EC 3.2.1.21). Catalysed by beta-glucosidase: AWU82_22860.
  (2-Amino-1-hydroxyethyl)phosphonate <=> Glycine. (2-Amino-1-hydroxyethyl)phosphonate + Oxygen <=> Glycine + Orthophosphate (R10722, EC 1.13.11.78). Catalysed by 2-amino-1-hydroxyethylphosphonate dioxygenase (glycine-forming): AWU82_08025.
  (S)-2-Aminobutanoate <=> 2-Oxobutanoate. (S)-2-Aminobutanoate + 2-Oxoglutarate <=> 2-Oxobutanoate + L-Glutamate (R10991, EC 2.6.1.42). Catalysed by branched-chain amino acid aminotransferase: AWU82_09970.
  (S)-2-Aminobutanoate <=> gamma-L-Glutamyl-L-2-aminobutyrate. ATP + L-Glutamate + (S)-2-Aminobutanoate <=> ADP + Orthophosphate + gamma-L-Glutamyl-L-2-aminobutyrate (R10993, EC 6.3.2.2). Catalysed by glutamate---cysteine ligase: AWU82_21090.
  gamma-L-Glutamyl-L-2-aminobutyrate <=> Ophthalmate. ATP + gamma-L-Glutamyl-L-2-aminobutyrate + Glycine <=> ADP + Orthophosphate + Ophthalmate (R10994, EC 6.3.2.3). Catalysed by glutathione synthase: AWU82_08310.
  H. pylori KDO2-lipid IVA <=> Stearoyl-KDO2-lipid IVA. Octadecanoyl-[acyl-carrier protein] + H. pylori KDO2-lipid IVA <=> Stearoyl-KDO2-lipid IVA + Acyl-carrier protein (R12193, EC 2.3.1.-). Catalysed by Kdo2-lipid IVA lauroyltransferase/acyltransferase: AWU82_01445, AWU82_06335.
  Acyl-[acyl-carrier protein] <=> Acyl phosphate. Acyl-[acyl-carrier protein] + Orthophosphate <=> Acyl phosphate + Acyl-carrier protein (R12240, EC 2.3.1.274). Catalysed by phosphate acyltransferase: AWU82_24755.
  Daidzin <=> Daidzein. Daidzin + H2O <=> Daidzein + beta-D-Glucose (R13051, EC 3.2.1.21). Catalysed by beta-glucosidase: AWU82_22860.
  Acyl-[acyl-carrier protein] + Malonyl-[acyl-carrier protein] <=> 3-Oxoacyl-[acyl-carrier protein] + CO2 + Acyl-carrier protein (R02768, EC 2.3.1.179, 2.3.1.41). Catalysed by 3-oxoacyl-[acyl-carrier-protein] synthase I: AWU82_21970, AWU82_25055; 3-oxoacyl-[acyl-carrier-protein] synthase II: AWU82_20300, AWU82_21955, fabF.

[Other genes on the map]
  ccoN (AWU82_02085): cytochrome-c oxidase, cbb3-type subunit I [K00404; EC 7.1.1.9]
  ccoN (AWU82_02105): cytochrome-c oxidase, cbb3-type subunit I [K00404; EC 7.1.1.9]
  ccoN (AWU82_14610): cytochrome-c oxidase, cbb3-type subunit I [K00404; EC 7.1.1.9]
  ccoO (AWU82_02080): cytochrome-c oxidase, cbb3-type subunit II [K00405]
  ccoO (AWU82_02100): cytochrome-c oxidase, cbb3-type subunit II [K00405]
  ccoP (AWU82_02070): cytochrome-c oxidase, cbb3-type subunit III [K00406]
  ccoP (AWU82_02090): cytochrome-c oxidase, cbb3-type subunit III [K00406]
  AWU82_02075: CcoQ/FixQ family Cbb3-type cytochrome c oxidase assembly chaperone [K00407]
  AWU82_02095: CcoQ/FixQ family Cbb3-type cytochrome c oxidase assembly chaperone [K00407]
  petA (AWU82_27590): ubiquinol-cytochrome c reductase iron-sulfur subunit [K00411; EC 7.1.1.8]
  AWU82_27585: cytochrome bc complex cytochrome b subunit [K00412]
  AWU82_27580: cytochrome c1 [K00413]
  AWU82_20760: acyl-CoA desaturase [K00507; EC 1.14.19.1]
  AWU82_06435: ATP synthase subunit A [K02108]
  AWU82_06445: ATP synthase subunit B [K02109]
  AWU82_06440: ATP synthase subunit C [K02110]
  atpA (AWU82_06455): ATP synthase subunit alpha [K02111; EC 7.1.2.2, 7.2.2.1]
  atpD (AWU82_06465): ATP synthase subunit beta [K02112; EC 7.1.2.2, 7.2.2.1]
  AWU82_06450: ATP synthase subunit delta [K02113]
  AWU82_06470: ATP synthase epsilon chain [K02114]
  AWU82_06460: ATP synthase subunit gamma [K02115]
  AWU82_06030: cytochrome c oxidase assembly protein [K02258]
  ctaD (AWU82_06025): cytochrome c oxidase subunit I [K02274; EC 7.1.1.9]
  coxB (AWU82_06020): cytochrome c oxidase subunit II [K02275; EC 7.1.1.9]
  AWU82_06035: cytochrome c oxidase subunit 3 [K02276; EC 7.1.1.9]
  AWU82_27360: cytochrome o ubiquinol oxidase subunit III [K02299]
  cyoD (AWU82_27355): cytochrome o ubiquinol oxidase subunit IV [K02300]
  waaC (AWU82_22170): lipopolysaccharide heptosyltransferase I [K02841; EC 2.4.99.23]
  waaF (AWU82_22165): lipopolysaccharide heptosyltransferase II [K02843; EC 2.4.99.24]
  AWU82_22175: glucosyltransferase I RfaG [K02844; EC 2.4.1.-]
  AWU82_22180: lipopolysaccharide core heptose(I) kinase RfaP [K02848; EC 2.7.1.235]
  AWU82_27520: penicillin-binding protein 2 [K03587; EC 3.4.16.4]
  AWU82_08190: monofunctional biosynthetic peptidoglycan transglycosylase [K03814; EC 2.4.99.28]
  AWU82_14900: NAD(P)/FAD-dependent oxidoreductase [K03885; EC 1.6.5.9]
  AWU82_16260: NAD(P)/FAD-dependent oxidoreductase [K03885; EC 1.6.5.9]
  mrcB (AWU82_16065): penicillin-binding protein 1B [K05365; EC 2.4.99.28, 3.4.16.4]
  AWU82_21865: penicillin-binding protein 1A [K05366; EC 2.4.99.28, 3.4.16.4]
  mrdA (AWU82_12135): penicillin-binding protein 2 [K05515; EC 3.4.16.4]
  mrdA (AWU82_16985): penicillin-binding protein 2 [K05515; EC 3.4.16.4]
  AWU82_16965: D-alanyl-D-alanine carboxypeptidase [K07258; EC 3.4.16.4]
  dacB (AWU82_01910): D-alanyl-D-alanine carboxypeptidase/D-alanyl-D-alanine-endopeptidase [K07259; EC 3.4.16.4, 3.4.21.-]
  AWU82_10205: cytochrome c family protein [K08738]
  AWU82_26415: calcium channel protein [K08738]
  AWU82_02260: ornithine monooxygenase [K10531; EC 1.14.13.195, 1.14.13.196]
  AWU82_25850: AGE family epimerase/isomerase [K18479; EC 5.3.1.31]
  AWU82_08055: phosphorylcholine phosphatase [K21830; EC 3.1.3.75]

This pathway is Metabolic pathways - Pseudomonas glycinae.
KEGG pathway pgy01100

[Modules complete in this genome]
  Valine/isoleucine biosynthesis, pyruvate => valine / 2-oxobutanoate => isoleucine (M00019)
  Serine biosynthesis, glycerate-3P => serine (M00020)
  Cysteine biosynthesis, serine => cysteine (M00021)
  Shikimate pathway, phosphoenolpyruvate + erythrose-4P => chorismate (M00022)
  Tryptophan biosynthesis, chorismate => tryptophan (M00023)
  Phenylalanine biosynthesis, chorismate => phenylpyruvate => phenylalanine (M00024)
  Riboflavin biosynthesis, plants and bacteria, GTP => riboflavin/FMN/FAD (M00125)
  Tetrahydrofolate biosynthesis, GTP => THF (M00126)
  Histidine biosynthesis, PRPP => histidine (M00026)
  Ornithine biosynthesis, glutamate => ornithine (M00028)
  Pyrimidine degradation, uracil => beta-alanine, thymine => 3-aminoisobutanoate (M00046)
  De novo purine biosynthesis, PRPP + glutamine => IMP (M00048)
  Adenine ribonucleotide biosynthesis, IMP => ADP,ATP (M00049)
  Guanine ribonucleotide biosynthesis, IMP => GDP,GTP (M00050)
  Pyrimidine ribonucleotide biosynthesis, UMP => UDP/UTP,CDP/CTP (M00052)
  Cytochrome c oxidase, cbb3-type (M00156)
  Deoxyribonucleotide biosynthesis, ADP/GDP/CDP/UDP => dATP/dGTP/dCTP/dUTP (M00053)
  Methionine salvage pathway (M00034)
  Leucine degradation, leucine => acetoacetate + acetyl-CoA (M00036)
  Tyrosine biosynthesis, chorismate => arogenate => tyrosine (M00040)
  beta-Oxidation, acyl-CoA synthesis (M00086)
  Polyamine biosynthesis, arginine => agmatine => putrescine => spermidine (M00133)
  CMP-KDO biosynthesis, ribulose-5P => CMP-KDO (M00063)
  Cysteine biosynthesis, homocysteine + serine => cysteine (M00338)
  Tyrosine degradation, tyrosine => homogentisate (M00044)
  Histidine degradation, histidine => N-formiminoglutamate => glutamate (M00045)
  NADH:quinone oxidoreductase, prokaryotes (M00144)
  Succinate dehydrogenase, prokaryotes (M00149)
  Citrate cycle, first carbon oxidation, oxaloacetate => 2-oxoglutarate (M00010)
  Citrate cycle, second carbon oxidation, 2-oxoglutarate => oxaloacetate (M00011)
  Glycolysis, core module involving three-carbon compounds (M00002)
  Gluconeogenesis, oxaloacetate => fructose-6P (M00003)
  Pentose phosphate pathway (Pentose phosphate cycle) (M00004)
  PRPP biosynthesis, ribose-5P => PRPP (M00005)
  Pentose phosphate pathway, oxidative phase, glucose-6P => ribulose-5P (M00006)
  NAD biosynthesis, aspartate => quinolinate => NAD (M00115)
  Ubiquinone biosynthesis, prokaryotes, chorismate (+ polyprenyl-PP) => ubiquinol (M00117)
  Glutathione biosynthesis, glutamate => glutathione (M00118)
  Pentose phosphate pathway, non-oxidative phase, fructose-6P => ribose-5P (M00007)
  Entner-Doudoroff pathway, glucose-6P => glyceraldehyde-3P + pyruvate (M00008)
  Citrate cycle (TCA cycle, Krebs cycle) (M00009)
  Proline biosynthesis, glutamate => proline (M00015)
  Lysine biosynthesis, succinyl-DAP pathway, aspartate => lysine (M00016)
  Threonine biosynthesis, aspartate => homoserine => threonine (M00018)
  Heme biosynthesis, plants and bacteria, glutamate => heme (M00121)
  Cobalamin biosynthesis, cobyrinate a,c-diamide => cobalamin (M00122)
  Biotin biosynthesis, pimeloyl-ACP/CoA => biotin (M00123)
  Pyridoxal phosphate biosynthesis, erythrose-4P => pyridoxal-P (M00124)
  Assimilatory sulfate reduction, sulfate => H2S (M00176)
  Cytochrome bc1 complex respiratory unit (M00151)
  Cytochrome c oxidase, prokaryotes (M00155)
  UDP-Glc biosynthesis, Glc => UDP-Glc (M00549)
  Galactonate degradation, De Ley-Doudoroff pathway, galactonate => glycerate-3P (M00552)
  Betaine biosynthesis, choline => betaine (M00555)
  Glycine cleavage system (M00621)
  Und-P-alpha-L-Ara4N biosynthesis, UDP-Glc => UDP-L-Ara4FN => Und-P-alpha-L-Ara4N (M00761)
  Cytochrome o ubiquinol oxidase (M00417)
  Assimilatory nitrate reduction, nitrate => ammonia (M00531)
  Benzoate degradation, benzoate => catechol / methylbenzoate => methylcatechol (M00551)
  Catechol ortho-cleavage, catechol => 3-oxoadipate (M00568)
  Isoleucine biosynthesis, threonine => 2-oxobutanoate => isoleucine (M00570)
  Pimeloyl-ACP biosynthesis, BioC-BioH pathway, malonyl-ACP => pimeloyl-ACP (M00572)
  F-type ATPase, prokaryotes and chloroplasts (M00157)
  Leucine biosynthesis, 2-oxoisovalerate => 2-oxoisocaproate (M00432)
  Fatty acid biosynthesis, initiation (M00082)
  Fatty acid biosynthesis, elongation (M00083)
  Pyruvate oxidation, pyruvate => acetyl-CoA (M00307)
  beta-Oxidation (M00087)
  Phosphatidylethanolamine (PE) biosynthesis, PA => PS => PE (M00093)
  Arginine biosynthesis, ornithine => arginine (M00844)
  Siroheme biosynthesis, glutamyl-tRNA => siroheme (M00846)
  dTDP-L-Rha biosynthesis, Glc-1P => dTDP-L-Rha (M00793)
  Arginine succinyltransferase pathway, arginine => glutamate (M00879)
  Lipoic acid biosynthesis, plants and bacteria, octanoyl-ACP => dihydrolipoyl-E2/H (M00881)
  Molybdenum cofactor biosynthesis, GTP => molybdenum cofactor (M00880)
  Pyrimidine deoxyribonucleotide biosynthesis, UDP => dTTP (M00938)
  Betaine degradation, bacteria, betaine => pyruvate (M00975)
  D-Arginine racemization, D-arginine => L-arginine (M00947)
  Hydroxyproline degradation, trans-4-hydroxy-L-proline => 2-oxoglutarate (M00948)
  Proline degradation, proline => glutamate (M00970)
  Lysine degradation, bacteria, L-lysine => glutarate => succinate/acetyl-CoA (M00957)
  Guanine ribonucleotide degradation, GMP => Urate (M00959)
  UDP-GlcNAc biosynthesis, prokaryotes, Fru-6P => UDP-GlcNAc (M00909)
  Adenine ribonucleotide degradation, AMP => Urate (M00958)
  UDP-MurNAc biosynthesis, Fru-6P => UDP-MurNAc (M00995)
  PreQ1 biosynthesis, GTP => 7-Aminomethyl-7-deazaguanine (M00988)
  UDP-GlcA/GalA biosynthesis, UDP-Glc => UDP-GlcA => UDP-GalA (M00999)
  UDP-QuiNAc biosynthesis, UDP-GlcNAc => UDP-QuiNAc (M01009)
  UDP-MurNAc biosynthesis, anhMurNAc => UDP-MurNAc (M00996)
  Methylcitrate cycle (M00982)
  GDP-Man biosynthesis, Fru-6P => GDP-Man (M01000)
  GDP-D-Rha biosynthesis, GDP-Man => GDP-D-Rha (M01018)

[Related pathways]
  Glycolysis / Gluconeogenesis; Citrate cycle (TCA cycle); Pentose phosphate pathway; Pentose and glucuronate interconversions; Fructose and mannose metabolism; Galactose metabolism; Ascorbate and aldarate metabolism; Fatty acid biosynthesis; Fatty acid degradation; Mycolic acid biosynthesis; Ubiquinone and other terpenoid-quinone biosynthesis; Oxidative phosphorylation; Arginine biosynthesis; Purine metabolism; Pyrimidine metabolism; Alanine, aspartate and glutamate metabolism; Glycine, serine and threonine metabolism; Monobactam biosynthesis; Cysteine and methionine metabolism; Valine, leucine and isoleucine degradation; Valine, leucine and isoleucine biosynthesis; Lysine biosynthesis; Lysine degradation; Arginine and proline metabolism; Carbapenem biosynthesis; Histidine metabolism; Tyrosine metabolism; Phenylalanine metabolism; Chlorocyclohexane and chlorobenzene degradation; Benzoate degradation; Fluorobenzoate degradation; Tryptophan metabolism; Phenylalanine, tyrosine and tryptophan biosynthesis; Novobiocin biosynthesis; beta-Alanine metabolism; Taurine and hypotaurine metabolism; Phosphonate and phosphinate metabolism; Selenocompound metabolism; Cyanoamino acid metabolism; D-Amino acid metabolism; Glutathione metabolism; Starch and sucrose metabolism; Amino sugar and nucleotide sugar metabolism; Streptomycin biosynthesis; Polyketide sugar unit biosynthesis; Acarbose and validamycin biosynthesis; Lipopolysaccharide biosynthesis; O-Antigen nucleotide sugar biosynthesis; Exopolysaccharide biosynthesis; Peptidoglycan biosynthesis; Teichoic acid biosynthesis; Glycerolipid metabolism; Inositol phosphate metabolism; Glycerophospholipid metabolism; alpha-Linolenic acid metabolism; Pyruvate metabolism; Xylene degradation; Toluene degradation; Chloroalkane and chloroalkene degradation; Naphthalene degradation; Aminobenzoate degradation; Glyoxylate and dicarboxylate metabolism; Nitrotoluene degradation; Propanoate metabolism; Styrene degradation; Butanoate metabolism; C5-Branched dibasic acid metabolism; One carbon pool by folate; Methane metabolism; Carbon fixation by Calvin cycle; Other carbon fixation pathways; Thiamine metabolism; Riboflavin metabolism; Vitamin B6 metabolism; Nicotinate and nicotinamide metabolism; Pantothenate and CoA biosynthesis; Biotin metabolism; Lipoic acid metabolism; Folate biosynthesis; Atrazine degradation; Porphyrin metabolism; Terpenoid backbone biosynthesis; Pinene, camphor and geraniol degradation; Nitrogen metabolism; Sulfur metabolism; Caprolactam degradation; Degradation of flavonoids; Steroid degradation; Biosynthesis of various plant secondary metabolites; Biosynthesis of unsaturated fatty acids
